Path2Models BMID000000140740: Reactions with no subsystem (part 2 of 7)
Organism: Burkholderia mallei (strain NCTC 10229)
913 reactions and 729 genes.

106. RXN3O-1803
   a palmitoyl-[acp] + a malonyl-[acp] ⇌ a 3-oxo-stearoyl-[acp] + CO(2) + holo-[acyl-carrier protein]  (intracellular)
   Genes: MetaCyc_GJI8_234_MONOMER or MetaCyc_GJI8_1584_MONOMER or MetaCyc_GJI8_2802_MONOMER or MetaCyc_GJI8_2806_MONOMER or MetaCyc_GJI8_3373_MONOMER or MetaCyc_GJI8_3546_MONOMER

107. MNXR23932_i, EC 1.1.1.100
   H(+) + a 3-oxo-stearoyl-[acp] + NADPH ⇌ a (R)-3-hydroxystearoyl-[acp] + NADP(+)  (intracellular)
   Genes: MetaCyc_GJI8_234_MONOMER or MetaCyc_GJI8_1584_MONOMER or MetaCyc_GJI8_2804_MONOMER or MetaCyc_GJI8_3005_MONOMER or MetaCyc_GJI8_3373_MONOMER or MetaCyc_GJI8_3546_MONOMER

108. MNXR23933_i, EC 4.2.1.59
   a trans-octadec-2-enoyl-[acp] + H2O ⇌ a (R)-3-hydroxystearoyl-[acp]  (intracellular)

109. RXN3O-5293
   a stearoyl-[acp] + NADP(+) ⇌ a trans-octadec-2-enoyl-[acp] + NADPH + H(+)  (intracellular)
   Genes: MetaCyc_GJI8_234_MONOMER or MetaCyc_GJI8_1584_MONOMER or MetaCyc_GJI8_3203_MONOMER or MetaCyc_GJI8_3373_MONOMER or MetaCyc_GJI8_3536_MONOMER or MetaCyc_GJI8_3546_MONOMER

110. MNXR23934_i, EC 1.3.1.9
   H(+) + NADH(2-) + a trans-octadec-2-enoyl-[acp] ⇌ a stearoyl-[acp] + NAD(+)  (intracellular)

111. MNXR63775_i, EC 3.1.2.14
   H2O + a stearoyl-[acp] ⇌ H(+) + stearate + holo-[acyl-carrier protein]  (intracellular)

112. MNXR38093_i, EC 2.3.1.191
   H(+) + UDP-2,3-bis(3-hydroxytetradecanoyl)-D-glucosamine(2-) + holo-[acyl-carrier protein] ⇌ UDP-3-O-[(3R)-3-hydroxytetradecanoyl]-D-glucosamine(1-) + an (3R)-3-hydroxymyristoyl-[acp]  (intracellular)
   Genes: MetaCyc_GJI8_3265_MONOMER

113. MNXR23879_i, EC 4.2.1.59
   H2O + a trans tetradec-2-enoyl-[acp] ⇌ an (3R)-3-hydroxymyristoyl-[acp]  (intracellular)
   Genes: MetaCyc_GJI8_3266_MONOMER or MetaCyc_GJI8_234_MONOMER or MetaCyc_GJI8_1584_MONOMER or MetaCyc_GJI8_3373_MONOMER or MetaCyc_GJI8_3546_MONOMER

114. MNXR23878_i, EC 1.1.1.100
   H(+) + NADPH + a 3-oxo-myristoyl-[acp] ⇌ NADP(+) + an (3R)-3-hydroxymyristoyl-[acp]  (intracellular)

115. MNXR23864_i, EC 1.1.1.100
   H(+) + NADPH + a 3-oxo-hexanoyl-[acp] ⇌ an (R)-3-hydroxyhexanoyl-[acp] + NADP(+)  (intracellular)
   Genes: MetaCyc_GJI8_234_MONOMER or MetaCyc_GJI8_1584_MONOMER or MetaCyc_GJI8_2804_MONOMER or MetaCyc_GJI8_3005_MONOMER or MetaCyc_GJI8_3373_MONOMER or MetaCyc_GJI8_3546_MONOMER

116. MNXR23865_i, EC 4.2.1.59
   H2O + a trans hex-2-enoyl-[acp] ⇌ an (R)-3-hydroxyhexanoyl-[acp]  (intracellular)

117. MNXR23880_i, EC 1.3.1.39
   H(+) + NADPH + a trans tetradec-2-enoyl-[acp] ⇌ NADP(+) + a myristoyl-[acp]  (intracellular)
   Genes: MetaCyc_GJI8_234_MONOMER or MetaCyc_GJI8_1584_MONOMER or MetaCyc_GJI8_3373_MONOMER or MetaCyc_GJI8_3546_MONOMER

118. MNXR23953_i, EC 1.3.1.9
   H(+) + NADH(2-) + a trans tetradec-2-enoyl-[acp] ⇌ a myristoyl-[acp] + NAD(+)  (intracellular)

119. MNXR63797_i, EC 2.3.1.41
   H(+) + a myristoyl-[acp] + malonyl-CoA ⇌ CoA + CO(2) + a 3-oxo-palmitoyl-[acp]  (intracellular)
   Genes: MetaCyc_GJI8_234_MONOMER or MetaCyc_GJI8_1584_MONOMER or MetaCyc_GJI8_2802_MONOMER or MetaCyc_GJI8_2806_MONOMER or MetaCyc_GJI8_3373_MONOMER or MetaCyc_GJI8_3546_MONOMER

120. MNXR23882_i, EC 1.1.1.100
   H(+) + NADPH + a 3-oxo-palmitoyl-[acp] ⇌ an (R)-3-hydroxypalmitoyl-[acp] + NADP(+)  (intracellular)

121. MNXR20008_i, EC 4.2.1.59
   H2O + a trans hexadecenoyl-[acp] ⇌ an (R)-3-hydroxypalmitoyl-[acp]  (intracellular)

122. MNXR23883_i, EC 1.3.1.39
   H(+) + NADPH + a trans hexadecenoyl-[acp] ⇌ a palmitoyl-[acp] + NADP(+)  (intracellular)
   Genes: MetaCyc_GJI8_234_MONOMER or MetaCyc_GJI8_1584_MONOMER or MetaCyc_GJI8_3373_MONOMER or MetaCyc_GJI8_3546_MONOMER

123. MNXR23954_i, EC 1.3.1.9
   H(+) + NADH(2-) + a trans hexadecenoyl-[acp] ⇌ a palmitoyl-[acp] + NAD(+)  (intracellular)

124. MNXR63788_i, EC 2.3.1.41
   H(+) + a palmitoyl-[acp] + malonyl-CoA ⇌ a 3-oxo-stearoyl-[acp] + CoA + CO(2)  (intracellular)
   Genes: MetaCyc_GJI8_2802_MONOMER or MetaCyc_GJI8_2806_MONOMER

125. MNXR63796_i, EC 2.3.1.41
   H(+) + a dodecanoyl-[acp] + malonyl-CoA ⇌ CoA + CO(2) + a 3-oxo-myristoyl-[acp]  (intracellular)
   Genes: MetaCyc_GJI8_234_MONOMER or MetaCyc_GJI8_1584_MONOMER or MetaCyc_GJI8_2802_MONOMER or MetaCyc_GJI8_2806_MONOMER or MetaCyc_GJI8_3373_MONOMER or MetaCyc_GJI8_3546_MONOMER

126. R03758, EC 1.1.1.103
   2 H(+) + L-2-amino-3-oxobutanoate ⇌ ammonioacetone + CO(2)  (intracellular)
   KEGG R03758

127. MNXR63792_i, EC 2.3.1.41
   H(+) + a butyryl-[acp] + malonyl-CoA ⇌ CoA + CO(2) + a 3-oxo-hexanoyl-[acp]  (intracellular)
   Genes: MetaCyc_GJI8_234_MONOMER or MetaCyc_GJI8_1584_MONOMER or MetaCyc_GJI8_2802_MONOMER or MetaCyc_GJI8_2806_MONOMER or MetaCyc_GJI8_3373_MONOMER or MetaCyc_GJI8_3546_MONOMER

128. MNXR37880_i, EC 2.3.1.41
   CO(2) + a 3-oxo-hexanoyl-[acp] + holo-[acyl-carrier protein] ⇌ a butyryl-[acp] + a malonyl-[acp]  (intracellular)
   Genes: MetaCyc_GJI8_2802_MONOMER or MetaCyc_GJI8_2806_MONOMER

129. MNXR23948_i, EC 1.3.1.9
   H(+) + NADH(2-) + a crotonyl-[acp] ⇌ a butyryl-[acp] + NAD(+)  (intracellular)

130. MNXR23862_i, EC 1.3.1.39
   H(+) + NADPH + a crotonyl-[acp] ⇌ NADP(+) + a butyryl-[acp]  (intracellular)
   Genes: MetaCyc_GJI8_234_MONOMER or MetaCyc_GJI8_1584_MONOMER or MetaCyc_GJI8_3373_MONOMER or MetaCyc_GJI8_3546_MONOMER

131. MNXR62129_i, EC 2.3.1.184
   H(+) + 5'-S-methyl-5'-thioadenosine + N-butyryl-L-homoserine lactone + holo-[acyl-carrier protein] ⇌ S-adenosyl-L-methionine + a butyryl-[acp]  (intracellular)

132. MNXR57399_i, EC 2.1.1.189
   H(+) + 5-methyluracil747 in 23S rRNA + S-adenosyl-L-homocysteine ⇌ uracil747 in 23S rRNA + S-adenosyl-L-methionine  (intracellular)
   Genes: MetaCyc_GJI8_57_MONOMER

133. MNXR710_i, EC 2.1.1.163
   H(+) + S-adenosyl-L-homocysteine + menaquinol-8 ⇌ S-adenosyl-L-methionine + 2-demethylmenaquinol-8  (intracellular)
   Genes: MetaCyc_GJI8_2318_MONOMER

134. MNXR62130_i, EC 2.3.1.184
   H(+) + 5'-S-methyl-5'-thioadenosine + VAI-2 + holo-[acyl-carrier protein] ⇌ S-adenosyl-L-methionine + an octanoyl-[acp]  (intracellular)
   Genes: MetaCyc_GJI8_4017_MONOMER or MetaCyc_GJI8_5428_MONOMER

135. MNXR23950_i, EC 1.3.1.9
   H(+) + NADH(2-) + a trans oct-2-enoyl-[acp] ⇌ an octanoyl-[acp] + NAD(+)  (intracellular)

136. MNXR23869_i, EC 1.3.1.39
   H(+) + NADPH + a trans oct-2-enoyl-[acp] ⇌ NADP(+) + an octanoyl-[acp]  (intracellular)

137. MNXR63794_i, EC 2.3.1.41
   H(+) + an octanoyl-[acp] + malonyl-CoA ⇌ CoA + CO(2) + a 3-oxo-decanoyl-[acp]  (intracellular)
   Genes: MetaCyc_GJI8_234_MONOMER or MetaCyc_GJI8_1584_MONOMER or MetaCyc_GJI8_2802_MONOMER or MetaCyc_GJI8_2806_MONOMER or MetaCyc_GJI8_3373_MONOMER or MetaCyc_GJI8_3546_MONOMER

138. MNXR37882_i, EC 2.3.1.41
   CO(2) + a 3-oxo-decanoyl-[acp] + holo-[acyl-carrier protein] ⇌ an octanoyl-[acp] + a malonyl-[acp]  (intracellular)
   Genes: MetaCyc_GJI8_2802_MONOMER or MetaCyc_GJI8_2806_MONOMER

139. MNXR63989_i, EC 2.3.1.181
   an octanoyl-[acp] + lipoylprotein ⇌ a [lipoyl-carrier protein] N6-octanoyl-L-lysine + holo-[acyl-carrier protein]  (intracellular)
   Genes: MetaCyc_GJI8_1374_MONOMER

140. MNXR63990_i, EC 2.8.1.8
   2 5'-deoxyadenosine + 2 L-methionine zwitterion + a [lipoyl-carrier protein] N6-lipoyl-L-lysine ⇌ 2 S-adenosyl-L-methionine + a [lipoyl-carrier protein] N6-octanoyl-L-lysine + 2 hydrogen sulfide  (intracellular)
   Genes: MetaCyc_GJI8_1375_MONOMER

141. MNXR63877_i
   ATP + octanoate + lipoylprotein ⇌ diphosphate(3-) + AMP + a [lipoyl-carrier protein] N6-octanoyl-L-lysine  (intracellular)

142. geranylgeranyl-diphosphate:geranylgeranyl-diphosphate geranylgeranyltransferase, EC 2.5.1.-, 2.5.1.99
   2 Geranylgeranyl diphosphate ⇌ 2 diphosphate(3-) + all-trans-phytoene  (intracellular)
   Genes: MetaCyc_GJI8_4540_MONOMER or MetaCyc_GJI8_4818_MONOMER or MetaCyc_GJI8_3329_MONOMER
   KEGG R07916

143. MNXR62927_i, EC 2.5.1.32
   2 trans,trans,cis-Geranylgeranyl diphosphate ⇌ 2 diphosphate(3-) + 15-cis-phytoene  (intracellular)
   Genes: MetaCyc_GJI8_4540_MONOMER or MetaCyc_GJI8_4818_MONOMER or MetaCyc_GJI8_3329_MONOMER

144. MNXR23630_i, EC 2.7.7.66
   diphosphate(3-) + a malonate decarboxylase holo-[acyl-carrier-protein] ⇌ a malonate decarboxylase apo-[acyl-carrier protein] + 2'-(5''-triphosphoribosyl)-3'-dephospho-CoA  (intracellular)
   Genes: MetaCyc_GJI8_610_MONOMER

145. ATP:3'-dephospho-CoA 5-triphosphoribosyltransferase, EC 2.7.8.25
   adenine + 2'-(5''-triphosphoribosyl)-3'-dephospho-CoA ⇌ ATP + 3'-dephospho-CoA(2-)  (intracellular)
   Genes: MetaCyc_GJI8_609_MONOMER
   KEGG R09675

146. MNXR63196_i, EC 6.3.4.19
   2 H(+) + diphosphate(3-) + AMP + a [tRNAIle2]-2-lysidine34 ⇌ a [tRNAIle2]-cytidine34 + ATP + L-lysinium(1+)  (intracellular)
   Genes: MetaCyc_GJI8_3159_MONOMER

147. RXN66-483
   a 2-methyl branched 2,3,4-saturated fatty acid: + CoA + ATP ⇌ a 2-methyl branched 2,3,4-saturated fatty acyl-CoA: + diphosphate(3-) + AMP  (intracellular)
   Genes: MetaCyc_GJI8_5563_MONOMER or MetaCyc_GJI8_131_MONOMER or MetaCyc_GJI8_1574_MONOMER

148. MNXR2015_i, EC 6.2.1.3
   diphosphate(3-) + AMP + linoleoyl-CoA(4-) ⇌ CoA + linoleate + ATP  (intracellular)
   Genes: MetaCyc_GJI8_5563_MONOMER or MetaCyc_GJI8_131_MONOMER or MetaCyc_GJI8_1574_MONOMER

149. MNXR58323_i, EC 1.14.19.-, 1.14.19.6
   2 H2O + linoleate + an oxidized electron acceptor ⇌ AH2 + oleate + dioxygen  (intracellular)
   Genes: MetaCyc_GJI8_4648_MONOMER or MetaCyc_GJI8_1028_MONOMER or MetaCyc_GJI8_1470_MONOMER or MetaCyc_GJI8_2875_MONOMER

150. succinate:acceptor oxidoreductase, EC 1.3.99.1
   AH2 + fumarate(2-) ⇌ succinate(2-) + an oxidized electron acceptor  (intracellular)
   Genes: BMA10229_1307 or BMA10229_1829 or BMA10229_1830 or BMA10229_1831 or BMA10229_1832 or MetaCyc_GJI8_4714_MONOMER or MetaCyc_GJI8_5239_MONOMER
   KEGG R00412

151. hydrogen:(acceptor) oxidoreductase, EC 1.12.1.2, 1.12.2.1, 1.12.99.6
   AH2 ⇌ an oxidized electron acceptor + H2  (intracellular)
   KEGG R07182

152. Isoquinoline:acceptor 1-oxidoreductase (hydroxylating), EC 1.3.99.16
   H2O + isoquinoline + an oxidized electron acceptor ⇌ AH2 + isoquinolin-1(2H)-one  (intracellular)
   Genes: MetaCyc_GJI8_3493_MONOMER or MetaCyc_GJI8_3494_MONOMER
   KEGG R05151

153. MNXR62678_i, EC 1.3.99.-
   3-oxo-23,24-bisnorchol-4-en-22-oyl-CoA + an oxidized electron acceptor ⇌ 3-oxo-23,24-bisnorchol-4,17(20)-dien-22-oyl-CoA + AH2  (intracellular)

154. MNXR22339_i, EC 4.2.1.-
   3-oxo-23,24-bisnorchol-4,17(20)-dien-22-oyl-CoA + H2O ⇌ 3-oxo-23,24-bisnorchol-4-en-17-ol-22-oyl-CoA  (intracellular)

155. MNXR62679_i, EC 2.3.1.-
   androstenedione + propanoyl-CoA ⇌ 3-oxo-23,24-bisnorchol-4-en-17-ol-22-oyl-CoA  (intracellular)

156. NADH:acceptor oxidoreductase, EC 1.6.99.3, 1.6.99.5
   H(+) + NADH(2-) + an oxidized electron acceptor ⇌ AH2 + NAD(+)  (intracellular)
   Genes: MetaCyc_GJI8_4740_MONOMER or MetaCyc_GJI8_5104_MONOMER or MetaCyc_GJI8_4362_MONOMER
   KEGG R00281

157. MNXR62673_i, EC 1.3.99.-
   3-oxochol-4-en-24-oyl-CoA + an oxidized electron acceptor ⇌ 3-oxochol-4,22-dien-24-oyl-CoA + AH2  (intracellular)

158. MNXR22323_i, EC 4.2.1.-
   3-oxochol-4,22-dien-24-oyl-CoA + H2O ⇌ 22-hydroxy-3-oxochol-4-en-24-oyl-CoA  (intracellular)

159. MNXR22324_i, EC 1.1.1.35
   H(+) + NADH(2-) + 3,22-dioxochol-4-en-24-oyl-CoA ⇌ NAD(+) + 22-hydroxy-3-oxochol-4-en-24-oyl-CoA  (intracellular)
   Genes: MetaCyc_GJI8_619_MONOMER or MetaCyc_GJI8_2331_MONOMER or MetaCyc_GJI8_2515_MONOMER or MetaCyc_GJI8_1822_MONOMER

160. L-Histidinol:NAD+ oxidoreductase, EC 1.1.1.23
   3 H(+) + 2 NADH(2-) + L-histidine zwitterion ⇌ L-histidinol(1+) + H2O + 2 NAD(+)  (intracellular)
   Genes: BMA10229_A1788 or MetaCyc_GJI8_1788_MONOMER
   KEGG R01158

161. MNXR62414_i, EC 1.2.1.3
   2 H(+) + NADH(2-) + (2-trans-6-trans)-farnesoate ⇌ (2E,6E)-farnesal + H2O + NAD(+)  (intracellular)

162. MNXR64144_i, EC 1.2.1.-
   H2O + fatty aldehyde + NAD(+) ⇌ 2 H(+) + NADH(2-) + a 2,3,4-saturated fatty acid  (intracellular)

163. MNXR64197_i, EC 3.1.2.2
   H2O + a 2,3,4-saturated fatty acyl CoA ⇌ H(+) + CoA + a 2,3,4-saturated fatty acid  (intracellular)

164. MNXR61858_i, EC 6.2.1.3
   diphosphate(3-) + AMP + a 2,3,4-saturated fatty acyl CoA ⇌ CoA + ATP + a 2,3,4-saturated fatty acid  (intracellular)
   Genes: MetaCyc_GJI8_4754_MONOMER or MetaCyc_GJI8_5563_MONOMER or MetaCyc_GJI8_131_MONOMER or MetaCyc_GJI8_1574_MONOMER

165. MNXR24001_i, EC 1.2.1.3
   H2O + NAD(+) + 3-dimethylsulfoniopropionaldehyde ⇌ 2 H(+) + NADH(2-) + S,S-dimethyl-beta-propiothetin  (intracellular)
   Genes: MetaCyc_GJI8_102_MONOMER or MetaCyc_GJI8_3995_MONOMER or MetaCyc_GJI8_5568_MONOMER

166. RXN-13854
   NH4(+) + 2 H2O + 3 NAD(+) ⇌ nitrite + 3 NADH(2-) + 4 H(+)  (intracellular)
   Genes: MetaCyc_GJI8_4111_MONOMER or MetaCyc_GJI8_628_MONOMER

167. MNXR22555_i, EC 1.2.1.3
   H2O + D-glyceraldehyde 3-phosphate + NAD(+) ⇌ 2 H(+) + NADH(2-) + 3-phospho-D-glycerate  (intracellular)
   Genes: MetaCyc_GJI8_102_MONOMER or MetaCyc_GJI8_3995_MONOMER or MetaCyc_GJI8_5568_MONOMER

168. MNXR62107_i, EC 1.8.1.-
   H2O + NAD(+) + a primary alcohol ⇌ H(+) + NADH(2-) + alkyl hydroperoxide  (intracellular)
   Genes: MetaCyc_GJI8_3321_MONOMER

169. MNXR61450_i, EC 1.11.1.15
   [protein]-disulfide + H2O + a primary alcohol ⇌ alkyl hydroperoxide + 2 peptidyl-cysteine  (intracellular)
   Genes: MetaCyc_GJI8_4480_MONOMER

170. MNXR63926_i, EC 1.11.1.15
   thioredoxin + alkyl hydroperoxide ⇌ thioredoxin disulfide + H2O + a primary alcohol  (intracellular)
   Genes: MetaCyc_GJI8_1285_MONOMER or MetaCyc_GJI8_4480_MONOMER

171. Glycerophosphodiester glycerophosphohydrolase, EC 3.1.4.46
   H2O + glycerol 1-phosphodiester ⇌ H(+) + sn-glycerol 3-phosphate(2-) + a primary alcohol  (intracellular)
   Genes: MetaCyc_GJI8_4369_MONOMER or MetaCyc_GJI8_2725_MONOMER or MetaCyc_GJI8_1764_MONOMER
   KEGG R00857

172. MNXR37387_i, EC 1.1.2.8
   a primary alcohol + 2 an oxidized cytochrome c550 ⇌ aldehyde + 2 a reduced cytochrome c550  (intracellular)
   Genes: MetaCyc_GJI8_3725_MONOMER or MetaCyc_GJI8_445_MONOMER or MetaCyc_GJI8_2188_MONOMER or MetaCyc_GJI8_2737_MONOMER

173. alcohol:azurin oxidoreductase, EC 1.1.9.1
   a primary alcohol + an oxidized azurin ⇌ aldehyde + a reduced azurin  (intracellular)
   Genes: MetaCyc_GJI8_3725_MONOMER or MetaCyc_GJI8_445_MONOMER or MetaCyc_GJI8_2188_MONOMER or MetaCyc_GJI8_2737_MONOMER
   KEGG R09480

174. MNXR37386_i, EC 1.1.2.7
   2 an oxidized cytochrome cL + a primary alcohol ⇌ 2 a reduced cytochrome cL + aldehyde  (intracellular)
   Genes: MetaCyc_GJI8_3725_MONOMER or MetaCyc_GJI8_445_MONOMER or MetaCyc_GJI8_2188_MONOMER or MetaCyc_GJI8_2737_MONOMER

175. primary_alcohol:NADP+ oxidoreductase, EC 1.1.1.2, 1.1.1.71
   H(+) + aldehyde + NADPH ⇌ NADP(+) + a primary alcohol  (intracellular)
   Genes: MetaCyc_GJI8_3725_MONOMER or MetaCyc_GJI8_445_MONOMER or MetaCyc_GJI8_2188_MONOMER or MetaCyc_GJI8_2737_MONOMER
   KEGG R00625, R07328

176. alkane,reduced-flavoprotein:oxygen oxidoreductase (RH-hydroxylating), EC 1.14.14.1
   H2O + an oxidized flavoprotein + a primary alcohol ⇌ a reduced flavoprotein + A + dioxygen  (intracellular)
   Genes: MetaCyc_GJI8_4801_MONOMER or MetaCyc_GJI8_4863_MONOMER or MetaCyc_GJI8_5321_MONOMER
   KEGG R04122

177. MNXR61712_i, EC 3.2.1.52
   an N-acetyl-β-D-hexosaminide + H2O ⇌ an N-acetyl-β-D-hexosamine + A  (intracellular)
   Genes: MetaCyc_GJI8_462_MONOMER or MetaCyc_GJI8_1445_MONOMER or MetaCyc_GJI8_2820_MONOMER

178. MNXR22261_i, EC 1.4.3.19
   H(+) + 2-iminoacetate + hydrogen peroxide ⇌ glycine + dioxygen  (intracellular)
   Genes: MetaCyc_GJI8_1773_MONOMER

179. MNXR19409_i, EC 2.3.2.15
   a poly γ-glutamylcysteine-glycine + glycine ⇌ a poly γ-glutamylcysteine-glycine + glutathione  (intracellular)
   Genes: MetaCyc_GJI8_3275_MONOMER

180. MNXR23659_i, EC 2.3.2.2
   hypoglycin A + glutathione ⇌ hypoglycin B + L-cysteinylglycine  (intracellular)
   Genes: MetaCyc_GJI8_1379_MONOMER or MetaCyc_GJI8_2376_MONOMER or MetaCyc_GJI8_3676_MONOMER

181. MNXR62701_i
   H(+) + NADPH + selenodiglutathione(2-) ⇌ H(+) + NADP(+) + glutathione + glutathioselenol(1-)  (intracellular)

182. MNXR62703_i
   H(+) + NADPH + glutathioselenol(1-) ⇌ NADP(+) + glutathione + hydrogen selenide  (intracellular)

183. MNXR62674_i, EC 1.8.4.9
   3 H(+) + selenous acid + AMP + glutathione disulfide(2-) ⇌ 2 H(+) + adenosine 5'-phosphoselenate + 2 glutathione  (intracellular)

184. MNXR23095_i
   glutathione + intracellular S0 ⇌ S-sulfanylglutathionate(1-)  (intracellular)

185. MNXR37333_i
   2 H(+) + 2 S-sulfanylglutathionate(1-) ⇌ bisorganyltrisulfane + hydrogen sulfide  (intracellular)

186. MNXR37478_i
   a DsrC protein with an intramolecular disulfide bond + hydrogen sulfide ⇌ [DsrC] persulfide  (intracellular)

187. MNXR21811_i, EC 1.8.99.1
   3 H2O + [DsrC] persulfide ⇌ HSO(3)(-) + a DsrC protein with an intramolecular disulfide bond  (intracellular)
   Genes: MetaCyc_GJI8_628_MONOMER

188. MNXR21792_i
   a DsrC protein with an intramolecular disulfide bond ⇌ a DsrC sulfur carrier protein  (intracellular)

189. MNXR21790_i, EC 1.8.99.1
   3 H2O + [DsrC] persulfide ⇌ HSO(3)(-) + a DsrC sulfur carrier protein  (intracellular)
   Genes: MetaCyc_GJI8_628_MONOMER

190. MNXR21810_i
   a DsrEFH complex + [DsrC] persulfide ⇌ [DsrEFH complex] persulfide + a DsrC sulfur carrier protein  (intracellular)

191. MNXR37480_i
   a DsrEFH complex + a perthiol ⇌ [DsrEFH complex] persulfide + holo-[acyl-carrier protein]  (intracellular)

192. MNXR36837_i, EC 2.3.1.41
   CO(2) + a 3-oxoacyl-[acp] + holo-[acyl-carrier protein] ⇌ a 2,3,4-saturated fatty acyl-[acp] + a malonyl-[acp]  (intracellular)
   Genes: MetaCyc_GJI8_1664_MONOMER or MetaCyc_GJI8_1666_MONOMER or MetaCyc_GJI8_234_MONOMER or MetaCyc_GJI8_1584_MONOMER or MetaCyc_GJI8_2802_MONOMER or MetaCyc_GJI8_2806_MONOMER or MetaCyc_GJI8_3373_MONOMER or MetaCyc_GJI8_3546_MONOMER

193. MNXR20331_i, EC 1.3.1.10
   H(+) + a trans-2-enoyl-[acyl-carrier protein] + NADPH ⇌ NADP(+) + a 2,3,4-saturated fatty acyl-[acp]  (intracellular)
   Genes: MetaCyc_GJI8_234_MONOMER or MetaCyc_GJI8_1584_MONOMER or MetaCyc_GJI8_3203_MONOMER or MetaCyc_GJI8_3373_MONOMER or MetaCyc_GJI8_3536_MONOMER or MetaCyc_GJI8_3546_MONOMER

194. MNXR20330_i, EC 1.3.1.9
   H(+) + NADH(2-) + a trans-2-enoyl-[acyl-carrier protein] ⇌ a 2,3,4-saturated fatty acyl-[acp] + NAD(+)  (intracellular)

195. MNXR63931_i, EC 2.3.1.51
   a 1,2-diacylglycerol-3-phosphate + holo-[acyl-carrier protein] ⇌ 1-acyl-sn-glycerol 3-phosphate + a 2,3,4-saturated fatty acyl-[acp]  (intracellular)

196. acyl-ACP:sn-glycerol-3-phosphate 1-O-acyltransferase, EC 2.3.1.15
   sn-glycerol 3-phosphate(2-) + acyl-[acyl-carrier protein] ⇌ 1-acyl-sn-glycerol 3-phosphate + holo-[acyl-carrier protein]  (intracellular)
   Genes: MetaCyc_GJI8_2507_MONOMER or MetaCyc_GJI8_2801_MONOMER
   KEGG R09380

197. acyl-ACP:1-acyl-sn-glycerol-3-phosphate 2-O-acyltransferase, EC 2.3.1.51
   a 1,2-diacylglycerol-3-phosphate + holo-[acyl-carrier protein] ⇌ 1-acyl-sn-glycerol 3-phosphate + acyl-[acyl-carrier protein]  (intracellular)
   Genes: MetaCyc_GJI8_2348_MONOMER
   KEGG R09381

198. Acyl-[acyl-carrier protein]:NADP+ oxidoreductase, EC 1.3.1.10, 1.3.1.39
   H(+) + a trans-2-enoyl-[acyl-carrier protein] + NADPH ⇌ NADP(+) + acyl-[acyl-carrier protein]  (intracellular)
   Genes: MetaCyc_GJI8_3203_MONOMER or MetaCyc_GJI8_3536_MONOMER
   KEGG R01404

199. MNXR61508_i, EC 2.3.1.41
   CO(2) + a 3-oxoacyl-[acp] + holo-[acyl-carrier protein] ⇌ a malonyl-[acp] + acyl-[acyl-carrier protein]  (intracellular)
   Genes: MetaCyc_GJI8_2802_MONOMER or MetaCyc_GJI8_2806_MONOMER

200. MNXR37881_i, EC 2.3.1.41
   CO(2) + a 3-oxo-octanoyl-[acp] + holo-[acyl-carrier protein] ⇌ a malonyl-[acp] + a hexanoyl-[acp]  (intracellular)
   Genes: MetaCyc_GJI8_2802_MONOMER or MetaCyc_GJI8_2806_MONOMER

201. MNXR24531_i, EC 2.3.1.41
   CoA + CO(2) + a 3-oxo-behenoyl-[acp] ⇌ icosanoyl-CoA(4-) + a malonyl-[acp]  (intracellular)
   Genes: MetaCyc_GJI8_1664_MONOMER or MetaCyc_GJI8_1666_MONOMER or MetaCyc_GJI8_2802_MONOMER or MetaCyc_GJI8_2806_MONOMER

202. MNXR37883_i, EC 2.3.1.41
   CO(2) + a 3-oxo-dodecanoyl-[acp] + holo-[acyl-carrier protein] ⇌ a decanoyl-[acp] + a malonyl-[acp]  (intracellular)
   Genes: MetaCyc_GJI8_2802_MONOMER or MetaCyc_GJI8_2806_MONOMER

203. MNXR23951_i, EC 1.3.1.9
   H(+) + NADH(2-) + a trans-Δ2-decenoyl-[acp] ⇌ a decanoyl-[acp] + NAD(+)  (intracellular)

204. MNXR63795_i, EC 2.3.1.41
   H(+) + a decanoyl-[acp] + malonyl-CoA ⇌ CoA + CO(2) + a 3-oxo-dodecanoyl-[acp]  (intracellular)
   Genes: MetaCyc_GJI8_234_MONOMER or MetaCyc_GJI8_1584_MONOMER or MetaCyc_GJI8_2802_MONOMER or MetaCyc_GJI8_2806_MONOMER or MetaCyc_GJI8_3373_MONOMER or MetaCyc_GJI8_3546_MONOMER

205. MNXR23874_i, EC 1.1.1.100
   H(+) + NADPH + a 3-oxo-dodecanoyl-[acp] ⇌ a (R)-3-hydroxydodecanoyl-[acp] + NADP(+)  (intracellular)

206. MNXR23875_i, EC 4.2.1.59
   H2O + a trans dodec-2-enoyl-[acp] ⇌ a (R)-3-hydroxydodecanoyl-[acp]  (intracellular)

207. MNXR62742_i, EC 1.1.1.100
   H(+) + NADPH + a 3-oxo-docosapentaenoyl [acp] ⇌ NADP(+) + 3R-hydroxy-docosapentaenoyl [acp]  (intracellular)
   Genes: MetaCyc_GJI8_234_MONOMER or MetaCyc_GJI8_1584_MONOMER or MetaCyc_GJI8_2804_MONOMER or MetaCyc_GJI8_3005_MONOMER or MetaCyc_GJI8_3373_MONOMER or MetaCyc_GJI8_3546_MONOMER

208. MNXR19616_i, EC 1.1.1.100
   H(+) + NADPH + a 3-oxoacyl-[acp] ⇌ NADP(+) + a (3R)-3-hydroxyacyl-[acyl-carrier protein]  (intracellular)
   Genes: MetaCyc_GJI8_234_MONOMER or MetaCyc_GJI8_1584_MONOMER or MetaCyc_GJI8_2804_MONOMER or MetaCyc_GJI8_3005_MONOMER or MetaCyc_GJI8_3373_MONOMER or MetaCyc_GJI8_3546_MONOMER

209. MNXR19611_i, EC 4.2.1.59
   H2O + a trans-2-enoyl-[acyl-carrier protein] ⇌ a (3R)-3-hydroxyacyl-[acyl-carrier protein]  (intracellular)
   Genes: MetaCyc_GJI8_234_MONOMER or MetaCyc_GJI8_1584_MONOMER or MetaCyc_GJI8_3373_MONOMER or MetaCyc_GJI8_3546_MONOMER

210. MNXR23876_i, EC 1.3.1.39
   H(+) + NADPH + a trans dodec-2-enoyl-[acp] ⇌ NADP(+) + a dodecanoyl-[acp]  (intracellular)

211. MNXR23952_i, EC 1.3.1.9
   H(+) + NADH(2-) + a trans dodec-2-enoyl-[acp] ⇌ a dodecanoyl-[acp] + NAD(+)  (intracellular)

212. MNXR23949_i, EC 1.3.1.9
   H(+) + NADH(2-) + a trans hex-2-enoyl-[acp] ⇌ a hexanoyl-[acp] + NAD(+)  (intracellular)

213. MNXR23866_i, EC 1.3.1.39
   H(+) + NADPH + a trans hex-2-enoyl-[acp] ⇌ NADP(+) + a hexanoyl-[acp]  (intracellular)

214. MNXR63793_i, EC 2.3.1.41
   H(+) + a hexanoyl-[acp] + malonyl-CoA ⇌ CoA + CO(2) + a 3-oxo-octanoyl-[acp]  (intracellular)
   Genes: MetaCyc_GJI8_234_MONOMER or MetaCyc_GJI8_1584_MONOMER or MetaCyc_GJI8_2802_MONOMER or MetaCyc_GJI8_2806_MONOMER or MetaCyc_GJI8_3373_MONOMER or MetaCyc_GJI8_3546_MONOMER

215. MNXR23868_i, EC 1.1.1.100
   H(+) + NADPH + a 3-oxo-octanoyl-[acp] ⇌ a (R)-3-hydroxyoctanoyl-[acp] + NADP(+)  (intracellular)

216. MNXR20007_i, EC 4.2.1.59
   H2O + a trans oct-2-enoyl-[acp] ⇌ a (R)-3-hydroxyoctanoyl-[acp]  (intracellular)

217. RXN-14050
   1-pyrroline-3-hydroxy-5-carboxylate + NADP(+) + 2 H2O ⇌ NADPH + H(+) + 4-hydroxy-L-glutamate: C5H8NO5  (intracellular)
   Genes: MetaCyc_GJI8_1576_MONOMER

218. MNXR23872_i, EC 1.3.1.39
   H(+) + NADPH + a trans-Δ2-decenoyl-[acp] ⇌ NADP(+) + a decanoyl-[acp]  (intracellular)

219. MNXR23871_i, EC 1.1.1.100
   H(+) + NADPH + a 3-oxo-decanoyl-[acp] ⇌ NADP(+) + an (R)-3-hydroxydecanoyl-[acp]  (intracellular)

220. MNXR20342_i, EC 4.2.1.59
   H2O + a trans-Δ2-decenoyl-[acp] ⇌ an (R)-3-hydroxydecanoyl-[acp]  (intracellular)
   Genes: MetaCyc_GJI8_234_MONOMER or MetaCyc_GJI8_1584_MONOMER or MetaCyc_GJI8_3373_MONOMER or MetaCyc_GJI8_3546_MONOMER

221. RXN-14023
   glycolaldehyde + H(+) + NADPH ⇌ ethylene glycol + NADP(+)  (intracellular)
   Genes: MetaCyc_GJI8_4244_MONOMER or MetaCyc_GJI8_4339_MONOMER or MetaCyc_GJI8_4877_MONOMER or MetaCyc_GJI8_4995_MONOMER or MetaCyc_GJI8_5598_MONOMER or MetaCyc_GJI8_1552_MONOMER or MetaCyc_GJI8_2481_MONOMER or MetaCyc_GJI8_3006_MONOMER

222. MNXR20698_i, EC 1.7.3.-
   nitrite + NADP(+) + 1,3-dinitroglycerol ⇌ nitroglycerin + NADPH  (intracellular)
   Genes: MetaCyc_GJI8_3533_MONOMER

223. MNXR20700_i, EC 1.7.3.-
   nitrite + NADP(+) + 1,2-dinitroglycerol ⇌ nitroglycerin + NADPH  (intracellular)
   Genes: MetaCyc_GJI8_3533_MONOMER

224. MNXR62516_i, EC 1.2.1.-
   H(+) + H(+) + apo-4'-lycopenoate + NADPH ⇌ apo-4'-lycopenal + H2O + NADP(+)  (intracellular)
   Genes: MetaCyc_GJI8_4244_MONOMER or MetaCyc_GJI8_4339_MONOMER or MetaCyc_GJI8_4877_MONOMER or MetaCyc_GJI8_4995_MONOMER or MetaCyc_GJI8_5598_MONOMER or MetaCyc_GJI8_1552_MONOMER or MetaCyc_GJI8_2481_MONOMER or MetaCyc_GJI8_3006_MONOMER

225. MNXR24132_i, EC 1.3.1.10
   H(+) + a trans-Δ3-cis-Δ5-dodecenoyl-[acp] + NADPH ⇌ a cis-Δ5-dodecenoyl-[acp] + NADP(+)  (intracellular)
   Genes: MetaCyc_GJI8_3203_MONOMER or MetaCyc_GJI8_3536_MONOMER

226. MNXR37315_i, EC 2.3.1.41
   a 3-oxo-cis-Δ7-tetradecenoyl-[acp] + CO(2) + holo-[acyl-carrier protein] ⇌ a cis-Δ5-dodecenoyl-[acp] + a malonyl-[acp]  (intracellular)
   Genes: MetaCyc_GJI8_2802_MONOMER or MetaCyc_GJI8_2806_MONOMER

227. MNXR64018_i, EC 2.3.1.41
   a cis-delta19-C38:1-[acp] + a malonyl-[acp] ⇌ a cis-delta21-3-oxo-C40:1-[acp] + CO(2) + holo-[acyl-carrier protein]  (intracellular)
   Genes: MetaCyc_GJI8_2802_MONOMER or MetaCyc_GJI8_2806_MONOMER

228. MNXR64043_i, EC 1.1.1.100
   H(+) + a cis-delta21-3-oxo-C40:1-[acp] + NADPH ⇌ a cis-delta21-3-hydroxyC40:1-[acp] + NADP(+)  (intracellular)

229. MNXR20699_i, EC 1.7.3.-
   nitrite + NADP(+) + 1-mononitroglycerol ⇌ NADPH + 1,3-dinitroglycerol  (intracellular)
   Genes: MetaCyc_GJI8_3533_MONOMER

230. MNXR20701_i, EC 1.7.3.-
   H(+) + NADPH + 2 1,2-dinitroglycerol ⇌ 2 nitrite + 2-mononitroglycerol + NADP(+) + 1-mononitroglycerol  (intracellular)
   Genes: MetaCyc_GJI8_3533_MONOMER

231. MNXR21512_i, EC 1.3.1.10
   H(+) + an enoylpimelyl-[acp] methyl ester + NADPH ⇌ a pimelyl-[acp] methyl ester + NADP(+)  (intracellular)
   Genes: MetaCyc_GJI8_3203_MONOMER or MetaCyc_GJI8_3536_MONOMER

232. MNXR21513_i, EC 3.1.1.85
   H(+) + a pimelyl-[acp] + methanol ⇌ a pimelyl-[acp] methyl ester + H2O  (intracellular)

233. MNXR20967_i, EC 1.3.1.10
   H(+) + a trans-Δ3-cis-Δ7-tetradecenoyl-[acp] + NADPH ⇌ a cis-Δ7-tetradecenoyl-[acp] + NADP(+)  (intracellular)
   Genes: MetaCyc_GJI8_3203_MONOMER or MetaCyc_GJI8_3536_MONOMER

234. MNXR37316_i, EC 2.3.1.41
   a 3-oxo-cis-Δ9-hexadecenoyl-[acp] + CO(2) + holo-[acyl-carrier protein] ⇌ a cis-Δ7-tetradecenoyl-[acp] + a malonyl-[acp]  (intracellular)
   Genes: MetaCyc_GJI8_2802_MONOMER or MetaCyc_GJI8_2806_MONOMER

235. MNXR47463_i, EC 2.3.1.41
   CO(2) + an acetoacetyl-[acp] + holo-[acyl-carrier protein] ⇌ acetyl-[acyl-carrier protein] + a malonyl-[acp]  (intracellular)
   Genes: MetaCyc_GJI8_1664_MONOMER or MetaCyc_GJI8_1666_MONOMER or MetaCyc_GJI8_234_MONOMER or MetaCyc_GJI8_1584_MONOMER or MetaCyc_GJI8_3373_MONOMER or MetaCyc_GJI8_3546_MONOMER

236. MNXR64033_i, EC 2.3.1.41
   a cis-delta7-C26:1-[acp] + a malonyl-[acp] ⇌ a cis-delta9-3-oxo-C28:1-[acp] + CO(2) + holo-[acyl-carrier protein]  (intracellular)
   Genes: MetaCyc_GJI8_2802_MONOMER or MetaCyc_GJI8_2806_MONOMER

237. MNXR64035_i, EC 1.1.1.100
   H(+) + a cis-delta9-3-oxo-C28:1-[acp] + NADPH ⇌ a cis-delta9-3-hydroxyC28:1-[acp] + NADP(+)  (intracellular)

238. MNXR21508_i, EC 1.3.1.10
   H(+) + an enoylglutaryl-[acp] methyl ester + NADPH ⇌ a glutaryl-[acp] methyl ester + NADP(+)  (intracellular)
   Genes: MetaCyc_GJI8_3203_MONOMER or MetaCyc_GJI8_3536_MONOMER